blankName (saracardoso/Metabolic_Models): Fatty acid activation (cytosolic)
Organism: Homo sapiens
67 reactions and 17 genes.

- AMP + butyryl-CoA + PPi <-> ATP + butyrate + CoA in the cytosol. MAR00156 (EC 6.2.1.2), encoded by ACSM3 or ACSM2B or ACSM1 or ACSM5 or ACSM2A or ACSM4.
- AMP + pentanoyl-CoA + PPi <-> ATP + CoA + valeric acid in the cytosol. MAR00165 (EC 6.2.1.2), encoded by ACSM3 or ACSM2B or ACSM1 or ACSM5 or ACSM2A or ACSM4.
- AMP + hexanoyl-CoA + PPi <-> ATP + CoA + hexanoic acid in the cytosol. MAR00168 (EC 6.2.1.2), encoded by ACSM3 or ACSM2B or ACSM1 or ACSM5 or ACSM2A or ACSM4.
- AMP + heptanoyl-CoA + PPi -> ATP + CoA + heptylic acid in the cytosol. MAR00171 (EC 6.2.1.2), encoded by ACSM3 or ACSM2B or ACSM1 or ACSM5 or ACSM2A or ACSM4. Closed in the default model.
- AMP + octanoyl-CoA + PPi <-> ATP + CoA + octanoic acid in the cytosol. MAR00174 (EC 6.2.1.2), encoded by ACSM3 or ACSM2B or ACSM1 or ACSM5 or ACSM2A or ACSM4.
- AMP + nonanoyl-CoA + PPi -> ATP + CoA + nonanoic acid in the cytosol. MAR00177 (EC 6.2.1.2), encoded by ACSM3 or ACSM2B or ACSM1 or ACSM5 or ACSM2A or ACSM4. Closed in the default model.
- AMP + decanoyl-CoA + PPi <-> ATP + CoA + decanoic acid in the cytosol. MAR00180 (EC 6.2.1.2), encoded by ACSM3 or ACSM2B or ACSM1 or ACSM5 or ACSM2A or ACSM4.
- AMP + PPi + undecanoyl-CoA -> ATP + CoA + undecylic acid in the cytosol. MAR00184 (EC 6.2.1.2), encoded by ACSM3 or ACSM2B or ACSM1 or ACSM5 or ACSM2A or ACSM4. Closed in the default model.
- AMP + lauroyl-CoA + PPi <-> ATP + CoA + lauric acid in the cytosol. MAR00188 (EC 6.2.1.3), encoded by ACSL4 or ACSBG1 or ACSL3 or ACSBG2 or SLC27A2 or ACSL1 or ACSL6 or ACSL5 or MEIKIN.
- AMP + PPi + tridecanoyl-CoA <-> ATP + CoA + tridecylic acid in the cytosol. MAR00192 (EC 6.2.1.3), encoded by ACSL4 or ACSBG1 or ACSL3 or ACSBG2 or SLC27A2 or ACSL1 or ACSL6 or ACSL5 or MEIKIN.
- AMP + myristoyl-CoA + PPi <-> ATP + CoA + myristic acid in the cytosol. MAR00196 (EC 6.2.1.3), encoded by ACSL4 or ACSBG1 or ACSL3 or ACSBG2 or SLC27A2 or ACSL1 or ACSL6 or ACSL5 or MEIKIN.
- (9E)-tetradecenoic acid + ATP + CoA <-> (9E)-tetradecenoyl-CoA + AMP + PPi in the cytosol. MAR00200 (EC 6.2.1.3), encoded by ACSL4 or ACSBG1 or ACSL3 or ACSBG2 or SLC27A2 or ACSL1 or ACSL6 or ACSL5 or MEIKIN.
- (7Z)-tetradecenoic acid + ATP + CoA <-> (7Z)-tetradecenoyl-CoA + AMP + PPi in the cytosol. MAR00204 (EC 6.2.1.3), encoded by ACSL4 or ACSBG1 or ACSL3 or ACSBG2 or SLC27A2 or ACSL1 or ACSL6 or ACSL5 or MEIKIN.
- 5-tetradecenoyl-CoA + AMP + PPi -> ATP + CoA + physeteric acid in the cytosol. MAR00209 (EC 6.2.1.3), encoded by ACSL4 or ACSBG1 or ACSL3 or ACSBG2 or SLC27A2 or ACSL1 or ACSL6 or ACSL5 or MEIKIN. Closed in the default model.
- AMP + pentadecanoyl-CoA + PPi <-> ATP + CoA + pentadecylic acid in the cytosol. MAR00213 (EC 6.2.1.3), encoded by ACSL4 or ACSBG1 or ACSL3 or ACSBG2 or SLC27A2 or ACSL1 or ACSL6 or ACSL5 or MEIKIN.
- AMP + palmitoyl-CoA + PPi -> ATP + CoA + palmitate in the cytosol. MAR00217 (EC 6.2.1.3), encoded by ACSL4 or ACSBG1 or ACSL3 or ACSBG2 or SLC27A2 or ACSL1 or ACSL6 or ACSL5 or MEIKIN. PMID 8584017, 10548543, 17379924, 17681178, 10548543. Closed in the default model.
- AMP + palmitoleoyl-CoA + PPi -> ATP + CoA + palmitolate in the cytosol. MAR00226 (EC 6.2.1.3), encoded by ACSL4 or ACSBG1 or ACSL3 or ACSBG2 or SLC27A2 or ACSL1 or ACSL6 or ACSL5 or MEIKIN. PMID 8584017, 9784915, 10479480. Closed in the default model.
- 7-hexadecenoyl-CoA + AMP + PPi <-> 7-palmitoleic acid + ATP + CoA in the cytosol. MAR00233 (EC 6.2.1.3), encoded by ACSL4 or ACSBG1 or ACSL3 or ACSBG2 or SLC27A2 or ACSL1 or ACSL6 or ACSL5 or MEIKIN.
- AMP + heptadecanoyl-CoA + PPi <-> ATP + CoA + margaric acid in the cytosol. MAR00237 (EC 6.2.1.3), encoded by ACSL4 or ACSBG1 or ACSL3 or ACSBG2 or SLC27A2 or ACSL1 or ACSL6 or ACSL5 or MEIKIN.
- (10Z)-heptadecenoic acid + ATP + CoA <-> (10Z)-heptadecenoyl-CoA + AMP + PPi in the cytosol. MAR00241 (EC 6.2.1.3), encoded by ACSL4 or ACSBG1 or ACSL3 or ACSBG2 or SLC27A2 or ACSL1 or ACSL6 or ACSL5 or MEIKIN.
- 9-heptadecenoyl-CoA + AMP + PPi <-> 9-heptadecylenic acid + ATP + CoA in the cytosol. MAR00245 (EC 6.2.1.3), encoded by ACSL4 or ACSBG1 or ACSL3 or ACSBG2 or SLC27A2 or ACSL1 or ACSL6 or ACSL5 or MEIKIN.
- AMP + PPi + stearoyl-CoA <-> ATP + CoA + stearate in the cytosol. MAR00249 (EC 6.2.1.3), encoded by ACSL4 or ACSBG1 or ACOT2 or ACSL3 or ACSBG2 or SLC27A2 or ACSL1 or ACSL6 or ACOT4 or ACSL5 or MEIKIN. PMID 8584017.
- (13Z)-octadecenoic acid + ATP + CoA <-> (13Z)-octadecenoyl-CoA + AMP + PPi in the cytosol. MAR00255 (EC 6.2.1.3), encoded by ACSL4 or ACSBG1 or ACSL3 or ACSBG2 or SLC27A2 or ACSL1 or ACSL6 or ACSL5 or MEIKIN.
- (13Z)-octadecenoyl-CoA + AMP + PPi <-> (7Z)-octadecenoic acid + ATP + CoA in the cytosol. MAR00271 (EC 6.2.1.3), encoded by ACSL4 or ACSBG1 or ACSL3 or ACSBG2 or SLC27A2 or ACSL1 or ACSL6 or ACSL5 or MEIKIN.
- AMP + cis-vaccenoyl-CoA + PPi <-> ATP + cis-vaccenic acid + CoA in the cytosol. MAR00259 (EC 6.2.1.3), encoded by ACSL4 or ACSBG1 or ACSL3 or ACSBG2 or SLC27A2 or ACSL1 or ACSL6 or ACSL5 or MEIKIN.
- ATP + CoA + oleate -> AMP + oleoyl-CoA + PPi in the cytosol. MAR00263 (EC 6.2.1.3), encoded by ACSL4 or ACSBG1 or ACSL3 or ACSBG2 or SLC27A2 or ACSL1 or ACSL6 or ACSL5 or MEIKIN. PMID 8584017. Closed in the default model.
- (9E)-octadecenoyl-CoA + AMP + PPi -> ATP + CoA + elaidate in the cytosol. MAR00267 (EC 6.2.1.3), encoded by ACSL4 or ACSBG1 or ACSL3 or ACSBG2 or SLC27A2 or ACSL1 or ACSL6 or ACSL5 or MEIKIN. Closed in the default model.
- (6Z,9Z)-octadecadienoic acid + ATP + CoA -> (6Z,9Z)-octadecadienoyl-CoA + AMP + PPi in the cytosol. MAR00275 (EC 6.2.1.3), encoded by ACSL4 or ACSBG1 or ACSL3 or ACSBG2 or SLC27A2 or ACSL1 or ACSL6 or ACSL5 or MEIKIN. Closed in the default model.
- AMP + nonadecanoyl-CoA + PPi <-> ATP + CoA + nonadecylic acid in the cytosol. MAR00279 (EC 6.2.1.3), encoded by ACSL4 or ACSBG1 or ACSL3 or ACSBG2 or SLC27A2 or ACSL1 or ACSL6 or ACSL5 or MEIKIN.
- AMP + eicosanoyl-CoA + PPi -> ATP + CoA + eicosanoate in the cytosol. MAR00283 (EC 6.2.1.3), encoded by ACSL4 or ACSBG1 or ACSL3 or ACSBG2 or SLC27A2 or ACSL1 or ACSL6 or ACSL5 or MEIKIN. Closed in the default model.
- (13Z)-eicosenoic acid + ATP + CoA <-> (13Z)-eicosenoyl-CoA + AMP + PPi in the cytosol. MAR00289 (EC 6.2.1.3), encoded by ACSL4 or ACSBG1 or ACSL3 or ACSBG2 or SLC27A2 or ACSL1 or ACSL6 or ACSL5 or MEIKIN.
- (11Z)-eicosenoyl-CoA + AMP + PPi <-> ATP + cis-gondoic acid + CoA in the cytosol. MAR00293 (EC 6.2.1.3), encoded by ACSL4 or ACSBG1 or ACSL3 or ACSBG2 or SLC27A2 or ACSL1 or ACSL6 or ACSL5 or MEIKIN.
- 9-eicosenoic acid + ATP + CoA <-> 9-eicosenoyl-CoA + AMP + PPi in the cytosol. MAR00297 (EC 6.2.1.3), encoded by ACSL4 or ACSBG1 or ACSL3 or ACSBG2 or SLC27A2 or ACSL1 or ACSL6 or ACSL5 or MEIKIN.
- (8Z,11Z)-eicosadienoyl-CoA + AMP + PPi <-> 8,11-eicosadienoic acid + ATP + CoA in the cytosol. MAR00301 (EC 6.2.1.3), encoded by ACSL4 or ACSBG1 or ACSL3 or ACSBG2 or SLC27A2 or ACSL1 or ACSL6 or ACSL5 or MEIKIN.
- (5Z,8Z,11Z)-eicosatrienoyl-CoA + AMP + PPi <-> ATP + CoA + mead acid in the cytosol. MAR00305 (EC 6.2.1.3), encoded by ACSL4 or ACSBG1 or ACSL3 or ACSBG2 or SLC27A2 or ACSL1 or ACSL6 or ACSL5 or MEIKIN.
- AMP + heneicosanoyl-CoA + PPi <-> ATP + CoA + henicosanoic acid in the cytosol. MAR00309 (EC 6.2.1.3), encoded by ACSL4 or ACSBG1 or ACSL3 or ACSBG2 or SLC27A2 or ACSL1 or ACSL6 or ACSL5 or MEIKIN.
- AMP + docosanoyl-CoA + PPi <-> ATP + behenic acid + CoA in the cytosol. MAR00313 (EC 6.2.1.3), encoded by ACSL4 or ACSBG1 or ACSL3 or ACSBG2 or SLC27A2 or ACSL1 or ACSL6 or ACSL5 or MEIKIN.
- (13Z)-docosenoyl-CoA + AMP + PPi <-> ATP + cis-erucic acid + CoA in the cytosol. MAR00319 (EC 6.2.1.3), encoded by ACSL4 or ACSBG1 or ACSL3 or ACSBG2 or SLC27A2 or ACSL1 or ACSL6 or ACSL5 or MEIKIN.
- (11Z)-docosenoyl-CoA + AMP + PPi <-> ATP + cis-cetoleic acid + CoA in the cytosol. MAR00323 (EC 6.2.1.3), encoded by ACSL4 or ACSBG1 or ACSL3 or ACSBG2 or SLC27A2 or ACSL1 or ACSL6 or ACSL5 or MEIKIN.
- AMP + PPi + tricosanoyl-CoA <-> ATP + CoA + tricosanoic acid in the cytosol. MAR00327 (EC 6.2.1.3), encoded by ACSL4 or ACSBG1 or ACSL3 or ACSBG2 or SLC27A2 or ACSL1 or ACSL6 or ACSL5 or MEIKIN.
- AMP + PPi + tetracosanoyl-CoA -> ATP + CoA + lignocerate in the cytosol. MAR00331 (EC 6.2.1.3), encoded by ACSL4 or ACSBG1 or ACSL3 or ACSBG2 or SLC27A2 or ACSL1 or ACSL6 or ACSL5 or MEIKIN. Closed in the default model.
- (15Z)-tetracosenoyl-CoA + AMP + PPi <-> ATP + CoA + nervonic acid in the cytosol. MAR00337 (EC 6.2.1.3), encoded by ACSL4 or ACSBG1 or ACSL3 or ACSBG2 or SLC27A2 or ACSL1 or ACSL6 or ACSL5 or MEIKIN.
- AMP + hexacosanoyl-CoA + PPi <-> ATP + cerotic acid + CoA in the cytosol. MAR00341 (EC 6.2.1.3), encoded by ACSL4 or ACSBG1 or ACSL3 or ACSBG2 or SLC27A2 or ACSL1 or ACSL6 or ACSL5 or MEIKIN.
- AMP + hexacosenoyl-CoA + PPi <-> ATP + CoA + ximenic acid in the cytosol. MAR00345 (EC 6.2.1.3), encoded by ACSL4 or ACSBG1 or ACSL3 or ACSBG2 or SLC27A2 or ACSL1 or ACSL6 or ACSL5 or MEIKIN.
- AMP + linolenoyl-CoA + PPi <-> ATP + CoA + linolenate in the cytosol. MAR00349 (EC 6.2.1.3), encoded by ACSL4 or ACSBG1 or ACSL3 or ACSBG2 or SLC27A2 or ACSL1 or ACSL6 or ACSL5 or MEIKIN.
- (6Z,9Z,12Z,15Z)-octadecatetraenoyl-CoA + AMP + PPi <-> ATP + CoA + stearidonic acid in the cytosol. MAR00353 (EC 6.2.1.3), encoded by ACSL4 or ACSBG1 or ACSL3 or ACSBG2 or SLC27A2 or ACSL1 or ACSL6 or ACSL5 or MEIKIN.
- (8Z,11Z,14Z,17Z)-eicosatetraenoyl-CoA + AMP + PPi <-> ATP + CoA + omega-3-arachidonic acid in the cytosol. MAR00357 (EC 6.2.1.3), encoded by ACSL4 or ACSBG1 or ACSL3 or ACSBG2 or SLC27A2 or ACSL1 or ACSL6 or ACSL5 or MEIKIN.
- (5Z,8Z,11Z,14Z,17Z)-eicosapentaenoyl-CoA + AMP + PPi <-> ATP + CoA + EPA in the cytosol. MAR00361 (EC 6.2.1.3), encoded by ACSL4 or ACSBG1 or ACSL3 or ACSBG2 or SLC27A2 or ACSL1 or ACSL6 or ACSL5 or MEIKIN. PMID 10479480, 9784915, 10479480, 9784915.
- (7Z,10Z,13Z,16Z,19Z)-docosapentaenoyl-CoA + AMP + PPi <-> ATP + CoA + DPA in the cytosol. MAR00365 (EC 6.2.1.3), encoded by ACSL4 or ACSBG1 or ACSL3 or ACSBG2 or SLC27A2 or ACSL1 or ACSL6 or ACSL5 or MEIKIN.
- (9Z,12Z,15Z,18Z,21Z)-TPA + ATP + CoA <-> (9Z,12Z,15Z,18Z,21Z)-tetracosapentaenoyl-CoA + AMP + PPi in the cytosol. MAR00369 (EC 6.2.1.3), encoded by ACSL4 or ACSBG1 or ACSL3 or ACSBG2 or SLC27A2 or ACSL1 or ACSL6 or ACSL5 or MEIKIN.
- (6Z,9Z,12Z,15Z,18Z,21Z)-THA + ATP + CoA <-> (6Z,9Z,12Z,15Z,18Z,21Z)-tetracosahexaenoyl-CoA + AMP + PPi in the cytosol. MAR00373 (EC 6.2.1.3), encoded by ACSL4 or ACSBG1 or ACSL3 or ACSBG2 or SLC27A2 or ACSL1 or ACSL6 or ACSL5 or MEIKIN. PMID 9784915, 9784915.
- (4Z,7Z,10Z,13Z,16Z,19Z)-docosahexaenoyl-CoA + AMP + PPi <-> ATP + CoA + DHA in the cytosol. MAR00377 (EC 6.2.1.3), encoded by ACSL4 or ACSBG1 or ACSL3 or ACSBG2 or SLC27A2 or ACSL1 or ACSL6 or ACSL5 or MEIKIN.
- (11Z,14Z,17Z)-eicosatrienoic acid + ATP + CoA <-> (11Z,14Z,17Z)-eicosatrienoyl-CoA + AMP + PPi in the cytosol. MAR00381 (EC 6.2.1.3), encoded by ACSL4 or ACSBG1 or ACSL3 or ACSBG2 or SLC27A2 or ACSL1 or ACSL6 or ACSL5 or MEIKIN.
- 13,16,19-docosatrienoic acid + ATP + CoA <-> 13,16,19-docosatrienoyl-CoA + AMP + PPi in the cytosol. MAR00385 (EC 6.2.1.3), encoded by ACSL4 or ACSBG1 or ACSL3 or ACSBG2 or SLC27A2 or ACSL1 or ACSL6 or ACSL5 or MEIKIN.
- 10,13,16,19-docosatetraenoic acid + ATP + CoA <-> 10,13,16,19-docosatetraenoyl-CoA + AMP + PPi in the cytosol. MAR00389 (EC 6.2.1.3), encoded by ACSL4 or ACSBG1 or ACSL3 or ACSBG2 or SLC27A2 or ACSL1 or ACSL6 or ACSL5 or MEIKIN.
- 12,15,18,21-tetracosatetraenoic acid + ATP + CoA <-> 12,15,18,21-tetracosatetraenoyl-CoA + AMP + PPi in the cytosol. MAR00393 (EC 6.2.1.3), encoded by ACSL4 or ACSBG1 or ACSL3 or ACSBG2 or SLC27A2 or ACSL1 or ACSL6 or ACSL5 or MEIKIN.
- AMP + linoleoyl-CoA + PPi <-> ATP + CoA + linoleate in the cytosol. MAR00397 (EC 6.2.1.3), encoded by ACSL4 or ACSBG1 or ACSL3 or ACSBG2 or SLC27A2 or ACSL1 or ACSL6 or ACSL5 or MEIKIN. PMID 8584017.
- AMP + gamma-linolenoyl-CoA + PPi <-> ATP + CoA + gamma-linolenate in the cytosol. MAR00401 (EC 6.2.1.3), encoded by ACSL4 or ACSBG1 or ACSL3 or ACSBG2 or SLC27A2 or ACSL1 or ACSL6 or ACSL5 or MEIKIN. PMID 8584017.
- AMP + dihomo-gamma-linolenoyl-CoA + PPi <-> ATP + CoA + dihomo-gamma-linolenate in the cytosol. MAR00405 (EC 6.2.1.3), encoded by ACSL4 or ACSBG1 or ACSL3 or ACSBG2 or SLC27A2 or ACSL1 or ACSL6 or ACSL5 or MEIKIN.
- AMP + arachidonyl-CoA + PPi <-> arachidonate + ATP + CoA in the cytosol. MAR00409 (EC 6.2.1.3), encoded by ACSL4 or ACSBG1 or ACSL3 or ACSBG2 or SLC27A2 or ACSL1 or ACSL6 or ACSL5 or MEIKIN. PMID 8584017, 12525535, 11889465.
- (7Z,10Z,13Z,16Z)-docosatetraenoyl-CoA + AMP + PPi <-> adrenic acid + ATP + CoA in the cytosol. MAR00413 (EC 6.2.1.3), encoded by ACSL4 or ACSBG1 or ACSL3 or ACSBG2 or SLC27A2 or ACSL1 or ACSL6 or ACSL5 or MEIKIN.
- (9Z,12Z,15Z,18Z)-TTA + ATP + CoA <-> (9Z,12Z,15Z,18Z)-tetracosatetraenoyl-CoA + AMP + PPi in the cytosol. MAR00417 (EC 6.2.1.3), encoded by ACSL4 or ACSBG1 or ACSL3 or ACSBG2 or SLC27A2 or ACSL1 or ACSL6 or ACSL5 or MEIKIN.
- (6Z,9Z,12Z,15Z,18Z)-TPA + ATP + CoA <-> (6Z,9Z,12Z,15Z,18Z)-tetracosapentaenoyl-CoA + AMP + PPi in the cytosol. MAR00421 (EC 6.2.1.3), encoded by ACSL4 or ACSBG1 or ACSL3 or ACSBG2 or SLC27A2 or ACSL1 or ACSL6 or ACSL5 or MEIKIN. PMID 10479480, 9784915, 10479480, 9784915.
- (4Z,7Z,10Z,13Z,16Z)-DPA + ATP + CoA <-> (4Z,7Z,10Z,13Z,16Z)-docosapentaenoyl-CoA + AMP + PPi in the cytosol. MAR00425 (EC 6.2.1.3), encoded by ACSL4 or ACSBG1 or ACSL3 or ACSBG2 or SLC27A2 or ACSL1 or ACSL6 or ACSL5 or MEIKIN.
- (11Z,14Z)-eicosadienoic acid + ATP + CoA <-> (11Z,14Z)-eicosadienoyl-CoA + AMP + PPi in the cytosol. MAR00429 (EC 6.2.1.3), encoded by ACSL4 or ACSBG1 or ACSL3 or ACSBG2 or SLC27A2 or ACSL1 or ACSL6 or ACSL5 or MEIKIN.
- (13Z,16Z)-docosadienoic acid + ATP + CoA <-> (13Z,16Z)-docosadienoyl-CoA + AMP + PPi in the cytosol. MAR00433 (EC 6.2.1.3), encoded by ACSL4 or ACSBG1 or ACSL3 or ACSBG2 or SLC27A2 or ACSL1 or ACSL6 or ACSL5 or MEIKIN.
- 10,13,16-docosatrienoyl-CoA + AMP + PPi <-> 10,13,16-docosatriynoic acid + ATP + CoA in the cytosol. MAR00437 (EC 6.2.1.3), encoded by ACSL4 or ACSBG1 or ACSL3 or ACSBG2 or SLC27A2 or ACSL1 or ACSL6 or ACSL5 or MEIKIN.